AGORA2 Helicobacter pylori HP260AFi: genome-scale metabolic model of Helicobacter pylori HP260AFi (version 2.01)
AGORA2 reconstructs the metabolism of human-associated microbes: drafts from KBase/ModelSEED refined with the DEMETER pipeline (Heinken et al. 2023, PMID 36658342).

The model has 1303 reactions, 1338 metabolites and 612 genes. Metabolites by compartment: cytoplasm 1118, extracellular 110, periplasm 110.
Reactions are grouped by the subsystem they have in other AGORA2 strains.

Subsystems (reactions, genes):
- Transport, periplasmatic: 211, 0
- Glycerophospholipid metabolism: 148, 32
- Exchange/demand reaction: 125, 102
- Fatty acid synthesis: 99, 6
- Nucleotide interconversion: 57, 28
- Cell wall biosynthesis: 36, 26
- Lipopolysaccharide biosynthesis: 31, 21
- Arginine and proline metabolism: 26, 32
- Folate metabolism: 25, 20
- Glycolysis/gluconeogenesis: 22, 20
- Xenobiotics metabolism: 22, 11
- Ubiquinone and other terpenoid-quinone biosynthesis: 19, 8
- Pentose phosphate pathway: 19, 15
- Peptide metabolism: 18, 3
- NAD metabolism: 16, 13
- Valine, leucine, and isoleucine metabolism: 15, 8
- Citric acid cycle: 15, 16
- Glycine, serine, alanine, and threonine metabolism: 15, 16
- Terpenoid backbone biosynthesis: 14, 10
- Methionine and cysteine metabolism: 13, 11
- Lysine metabolism: 12, 16
- Vitamin B6 metabolism: 12, 13
- Tryptophan metabolism: 12, 18
- Vitamin B2 metabolism: 12, 11
- Flavonoid, isoflavonoid, and polyphenol metabolism: 12, 7
- Pyrimidine catabolism: 11, 6
- Purine catabolism: 11, 9
- Pyruvate metabolism: 11, 19
- CoA synthesis: 11, 10
- Miscellaneous: 11, 25
- Vitamin B12 metabolism: 10, 1
- Alanine and aspartate metabolism: 10, 10
- Phenylalanine metabolism: 10, 12
- Fructose and mannose metabolism: 10, 12
- Fatty acid oxidation: 9, 7
- Aminosugar metabolism: 9, 11
- Pyrimidine synthesis: 9, 11
- Glutathione metabolism: 8, 7
- Biotin metabolism: 8, 7
- Heme synthesis: 8, 8
- Propanoate metabolism: 7, 10
- Glutamate metabolism: 7, 8
- Thiamine metabolism: 7, 10
- Tyrosine metabolism: 6, 7
- Respiration: 6, 6
- Beta-alanine metabolism: 5, 5
- Pentose and glucuronate interconversions: 5, 6
- Urea cycle: 5, 8
- Purine synthesis: 4, 4
- Nucleotide sugar metabolism: 4, 3
- Phenylpropanoid biosynthesis: 4, 2
- Drug metabolism: 4, 2
- Cholesterol metabolism: 4, 3
- O-glycan degradation: 4, 1
- Sulfur metabolism: 4, 6
- Vitamin A metabolism: 4, 5
- Zeatin biosynthesis: 3, 3
- Aminobenzoate degradation: 3, 3
- Nucleotide salvage pathway: 3, 3
- N-glycan degradation: 3, 3
- Galactose metabolism: 3, 7
- Tetrahydrobiopterin metabolism: 3, 2
- Glyoxylate and dicarboxylate metabolism: 3, 2
- Histidine metabolism: 3, 4
- Inositol phosphate metabolism: 3, 4
- ROS detoxification: 3, 6
- Chlorocyclohexane and chlorobenzene degradation: 2, 1
- Atrazine degradation: 2, 2
- Oxidative phosphorylation: 2, 2
- Squalene and cholesterol synthesis: 2, 3
- Methane metabolism: 2, 1
- Bile acid metabolism: 2, 0
- tRNA Charging: 2, 3
- Selenoamino acid metabolism: 2, 2
- Taurine and hypotaurine metabolism: 2, 4
- Histone phosphorylation: 2, 4
- Limonene and pinene degradation: 2, 2
- Others: 2, 2
- Unassigned: 2, 1
- Ascorbate and aldarate metabolism: 1, 2
- Benzoate degradation: 1, 1
- Butanoate metabolism: 1, 1
- Carbon fixation pathways in prokaryotes: 1, 2
- Plant polysaccharide degradation: 1, 1
- Transport, extracellular: 1, 0
- C5-branched dibasic acid metabolism: 1, 2
- Geraniol degradation: 1, 2
- Sphingolipid metabolism: 1, 1
- Naphthalene degradation: 1, 1
- Cyanoamino acid metabolism: 1, 2
- Isoquinoline alkaloid biosynthesis: 1, 1
- CoA catabolism: 1, 1
- Bile acid synthesis: 1, 2
- Reactions with no subsystem: 1, 0